AGORA2 Pseudomonas fluorescens Q8r1 96: Alanine and aspartate metabolism
Organism: Pseudomonas fluorescens Q8r1 96
10 reactions and 27 genes.
Reactions are grouped by the subsystem they have in other AGORA2 strains.

1. Alanine Racemase, EC 5.1.1.1
   L-alanine ⇌ D-alanine  (cytoplasm)
   Genes: 1038923.3.5628.peg
   Rhea 20252; KEGG R00401; MetaNetX MNXR95693

2. D-alanine--D-alanine ligase (EC 6.3.2.4)
   2 D-alanine + ATP → ADP + D-Alanyl-D-alanine + H+ + phosphate  (cytoplasm)
   MetaNetX MNXR614

3. D-Amino acid dehydrogenase, EC 1.4.99.1
   D-alanine + FAD + H2O → FADH2 + Ammonium + Pyruvate  (cytoplasm)
   Genes: PFLQ8_RS01855 or PFLQ8_RS00760
   MetaNetX MNXR82105

4. ala-L[c]:3-oxopropanoate aminotransferase, EC 2.6.1.18
   2-methyl-3-oxopropanoate + L-alanine ⇌ (S)-3-aminoisobutyric acid + Pyruvate  (cytoplasm)
   Genes: PFLQ8_RS01295 or PFLQ8_RS24665
   MetaNetX MNXR6030

5. Argininosuccinate Lyase, EC 4.3.2.1
   N(omega)-(L-Arginino)succinate ⇌ L-arginine + Fumarate  (cytoplasm)
   Genes: 1038923.3.2211_26.peg or 1038923.3.3600_25.peg or 1038923.3.5594_26.peg
   Rhea 24023; KEGG R01086; MetaNetX MNXR95948

6. Argininosuccinate Synthase, EC 6.3.4.5
   L-aspartate + ATP + L-citrulline → AMP + N(omega)-(L-Arginino)succinate + H+ + Diphosphate  (cytoplasm)
   Genes: 1038923.3.4417_23.peg
   Rhea 10935; KEGG R01954; MetaNetX MNXR95949

7. Asparagine Synthase (Glutamine-Hydrolysing), EC 6.3.5.4
   L-aspartate + ATP + L-glutamine + H2O → AMP + L-asparagine + L-glutamate + H+ + Diphosphate  (cytoplasm)
   Genes: 1038923.3.1573_11.peg
   Rhea 12231; KEGG R00578; MetaNetX MNXR96059

8. L-Asparagine Amidohydrolase / Cyanoamino Acid Metabolism / Nitrogen Metabolism Ec:3.5.1.1 Ec:3.5.1.38
   L-asparagine + H2O → L-aspartate + Ammonium  (cytoplasm)
   Genes: 1038923.3.111_15.peg
   MetaNetX MNXR81754

9. L-aspartase, EC 4.3.1.1
   L-aspartate → Fumarate + Ammonium  (cytoplasm)
   Genes: PFLQ8_RS27595
   Rhea 16604; KEGG R00490; MetaNetX MNXR96099

10. Aspartate Transaminase, EC 2.6.1.1
   2-Oxoglutarate + L-aspartate ⇌ L-glutamate + Oxaloacetate  (cytoplasm)
   Genes: 1038923.3.1491.peg or 1038923.3.1676.peg or 1038923.3.2005.peg or 1038923.3.3194.peg or 1038923.3.3244.peg or 1038923.3.3415.peg or 1038923.3.4021.peg or 1038923.3.4109.peg or 1038923.3.4113.peg or 1038923.3.4193.peg or 1038923.3.4731.peg or 1038923.3.4877.peg or 1038923.3.5635.peg or 1038923.3.5701.peg or 1038923.3.967.peg
   Rhea 21827; KEGG R00355; MetaNetX MNXR96079